Fluorobenzoate degradation in Zea mays
Subsystem of v1 (niazchebuet/mazie_CH), a genome-scale metabolic model of Zea mays. It holds 19 reactions and 4 genes.
The model file names no subsystems; reactions are grouped by the subsystem or pathway that their identifiers have in BiGG, VMH, KEGG or MetaCyc, so a group may be only a fragment of its pathway.

1. O-Acetylhomoserine succinate-lyase (adding cysteine)
   L-Selenocysteine + O-Acetyl-L-Homoserine → Acet + L-Selenocystathionine  ( Bundle sheath cytosol)
   Genes: LOC100191523

2. O-Acetylhomoserine succinate-lyase (adding cysteine)
   O-Acetyl-L-Homoserine + L-Selenocysteine → Acet + L-Selenocystathionine  ( Bundle sheath plastid)
   Genes: LOC100191523

3. O-Acetylhomoserine succinate-lyase (adding cysteine)
   L-Selenocysteine + O-Acetyl-L-Homoserine → Acet + L-Selenocystathionine  ( Mesophyll cytosol)
   Genes: LOC100191523

4. O-Acetylhomoserine succinate-lyase (adding cysteine)
   O-Acetyl-L-Homoserine + L-Selenocysteine → Acet + L-Selenocystathionine  ( Mesophyll plastid)
   Genes: LOC100191523

5. 2-fluorobenzoate,NADH oxygen oxidoreductase (1,2-hydroxylating)
   H+ + NADH + Oxygen + 2-Fluorobenzoate ⇌ NAD + 2-Fluorocyclohexadiene-Cis,Cis-1,2-Diol-1-Carboxylate  ( Bundle sheath mitochondria)
   Genes: LOC778432

6. rxn07910
   2-Fluorocyclohexadiene-Cis,Cis-1,2-Diol-1-Carboxylate → Catechol  ( Bundle sheath mitochondria)
   Genes: AC226235.2_FG

7. 2-fluorobenzoate,NADH oxygen oxidoreductase (1,2-hydroxylating)
   H+ + NADH + Oxygen + 2-Fluorobenzoate ⇌ NAD + 2-Fluorocyclohexadiene-Cis,Cis-1,2-Diol-1-Carboxylate  ( Bundle sheath plastid)
   Genes: LOC778432

8. rxn07910
   2-Fluorocyclohexadiene-Cis,Cis-1,2-Diol-1-Carboxylate → Catechol  ( Bundle sheath plastid)
   Genes: AC226235.2_FG

9. 2-fluorobenzoate,NADH oxygen oxidoreductase (1,2-hydroxylating)
   H+ + Oxygen + NADH + 2-Fluorobenzoate ⇌ NAD + 2-Fluorocyclohexadiene-Cis,Cis-1,2-Diol-1-Carboxylate  ( Bundle Sheath Peroxisome)
   Genes: LOC778432

10. rxn07910
   2-Fluorocyclohexadiene-Cis,Cis-1,2-Diol-1-Carboxylate → Catechol  ( Bundle Sheath Peroxisome)
   Genes: AC226235.2_FG

11. 2-fluorobenzoate,NADH oxygen oxidoreductase (1,2-hydroxylating)
   H+ + NADH + Oxygen + 2-Fluorobenzoate ⇌ NAD + 2-Fluorocyclohexadiene-Cis,Cis-1,2-Diol-1-Carboxylate  ( Mesophyll mitochondria)
   Genes: LOC778432

12. rxn07910
   2-Fluorocyclohexadiene-Cis,Cis-1,2-Diol-1-Carboxylate → Catechol  ( Mesophyll mitochondria)
   Genes: AC226235.2_FG

13. 2-fluorobenzoate,NADH oxygen oxidoreductase (1,2-hydroxylating)
   NADH + H+ + Oxygen + 2-Fluorobenzoate ⇌ NAD + 2-Fluorocyclohexadiene-Cis,Cis-1,2-Diol-1-Carboxylate  ( Mesophyll plastid)
   Genes: LOC778432

14. rxn07910
   2-Fluorocyclohexadiene-Cis,Cis-1,2-Diol-1-Carboxylate → Catechol  ( Mesophyll plastid)
   Genes: AC226235.2_FG

15. 4-fluoromuconolactone lactonohydrolase
   H2O + 4-Fluoromuconolactone → 2-Maleylacetate + Hydrofluoric Acid  ( Bundle sheath mitochondria)
   Genes: LOC100282241

16. 4-fluoromuconolactone lactonohydrolase
   H2O + 4-Fluoromuconolactone → 2-Maleylacetate + Hydrofluoric Acid  ( Bundle sheath plastid)
   Genes: LOC100282241

17. 4-fluoromuconolactone lactonohydrolase
   H2O + 4-Fluoromuconolactone → 2-Maleylacetate + Hydrofluoric Acid  ( Bundle Sheath Peroxisome)
   Genes: LOC100282241

18. 4-fluoromuconolactone lactonohydrolase
   H2O + 4-Fluoromuconolactone → 2-Maleylacetate + Hydrofluoric Acid  ( Mesophyll mitochondria)
   Genes: LOC100282241

19. 4-fluoromuconolactone lactonohydrolase
   H2O + 4-Fluoromuconolactone → 2-Maleylacetate + Hydrofluoric Acid  ( Mesophyll plastid)
   Genes: LOC100282241

Genes: LOC100191523, LOC778432, LOC100282241, AC226235.2_FG